blankName (QuantitativeBiology/ai-hackathon-humangem): Phenylalanine, tyrosine and tryptophan biosynthesis
Organism: Homo sapiens
157 reactions and 133 genes.

reaction | equation | compartment | EC | gene rule | PMID
MAR03743 | CoA + H+ + N-arachidonoylglycine <-> arachidonyl-CoA + glycine | mitochondria | 2.3.1.13 | GLYAT or GLYATL2 or GLYATL1 | 10903396, 10079066
MAR04220: L-Kynurenine,NADPH:oxygen oxidoreductase (3-hydroxylating) | 3-hydroxy-L-kynurenine + H2O + NADP+ <-> H+ + kynurenine + NADPH + O2 | cytosol | 1.14.13.9 | KMO | -
MAR04222 | AKG + kynurenine -> 4-hydroxy-2-quinolinecarboxylic acid + glutamate + H2O | cytosol | 2.6.1.7 | KYAT3 or KYAT1 | 10756023, 10756023
MAR04246 | 3-hydroxy-L-kynurenine + AKG <-> glutamate + H2O + xanthurenate | cytosol | 2.6.1.7 | AADAT or KYAT3 or KYAT1 | 10559215, 8908429
MAR06722 | 3-hydroxykynurenine-O-beta-D-glucoside + AKG <-> glutamate + H2O + xanthurenate-8-O-beta-D-glucoside | cytosol | 2.6.1.- | GOT1L1 | 10409626
MAR06725: L-Phenylalanine:2-oxoglutarate aminotransferase | AKG + phenylalanine <-> glutamate + phenylpyruvate | cytosol | 2.6.1.1, 2.6.1.5, 2.6.1.57 | GOT1 or GOT2 or TAT | -
MAR06726: Phenylpyruvate:oxygen oxidoreductase (hydroxylating,decarboxylating) | O2 + phenylpyruvate -> 2-hydroxyphenylacetate + CO2 | cytosol | 1.13.11.27 | HPD | -
MAR06727: Phenylpyruvate keto-enol-isomerase | phenylpyruvate -> 2-hydroxy-3-phenylpropenoate | cytosol | 5.3.2.1 | MIF | -
MAR04248 | H+ + oxo-xanthurenate <-> xanthurenate | cytosol | - | - | 8986443, 8908429
MAR04224: L-Kynurenine hydrolase | H2O + kynurenine -> alanine + anthranilate + H+ | cytosol | 3.7.1.3 | KYNU | 12850267, 2243296, 2732805, 377059, 501446, 6027578, 6466295
MAR06720 | 2 H+ + kynurenine + UDP-glucuronate -> 3-hydroxykynurenine-O-beta-D-glucoside + UDP | cytosol | - | - | -
MAR06721 | 3-hydroxykynurenine-O-beta-D-glucoside + NADH -> 4-(2-amino-3-hydroxyphenyl)-4-oxobutanoic acid-O-glucoside + NAD+ + NH3 | cytosol | 3.5.4.- | - | 10409626
MAR06723 | 3-hydroxykynurenine-O-beta-D-glucoside + GSH <-> glutathionyl-3-hydroxykynurenine glucoside + H2O | cytosol | 2.5.1.18 | MGST1 or GSTO2 or GSTP1 or MGST2 or GSTZ1 or GSTT2B or GSTM1 or GSTM5 or GSTM3 or MGST3 or GSTO1 or HPGDS or GSTM4 or GSTA4 or GSTA3 or GSTA5 or GSTK1 or GSTM2 or GSTA1 or GSTA2 | 10409626
MAR04225: 3-Hydroxy-L-kynurenine hydrolase | 3-hydroxy-L-kynurenine + H2O -> 3-hydroxyanthranilate + alanine | cytosol | 3.7.1.3 | KYNU | -
MAR04227 | 2 3-hydroxyanthranilate + 4 O2 -> cinnavalininate + 4 H+ + 2 H2O2 + 2 O2- | cytosol | 1.11.1.6 | CAT | -
MAR04231: 2-Amino-3-carboxymuconate semialdehyde carboxy-lyase | 2-amino-3-carboxymuconate semialdehyde + H+ -> 2-aminomuconate semialdehyde + CO2 | cytosol | 4.1.1.45 | ACMSD | 12140278
MAR04232 | 2-aminomuconate semialdehyde <-> H+ + H2O + picolinic acid | cytosol | - | - | 9291104
MAR04233: 2-Aminomuconate semialdehyde:NAD+ 6-oxidoreductase | 2-aminomuconate semialdehyde + H2O + NAD+ -> 2-aminomuconate + 2 H+ + NADH | cytosol | 1.2.1.32 | - | -
MAR04235 | 2-aminomuconate + H2O + NADPH -> 2-oxoadipate + NADP+ + NH3 | cytosol | 1.5.1.- | - | -
MAR04243: glutaryl-CoA:electron-transfer flavoprotein 2,3-oxidoreductase (decarboxylating) | FAD + glutaryl-CoA + H+ -> CO2 + crotonyl-CoA + FADH2 | mitochondria | 1.3.8.6 | GCDH | 3081514
MAR04244: 3-hydroxy-L-kynurenine:2-oxoglutarate aminotransferase | 3-hydroxy-L-kynurenine + AKG -> 4-(2-amino-3-hydroxyphenyl)-2,4-dioxobutanoate + glutamate | cytosol | 2.6.1.7 | AADAT or KYAT3 or KYAT1 | 1017797
MAR04245 | 4-(2-amino-3-hydroxyphenyl)-2,4-dioxobutanoate -> H2O + xanthurenate | cytosol | - | - | 18124509, 6027578
MAR06708 | 1-(1,2,3,4,5-pentahydroxypent-1-yl)-1,2,3,4-tetrahydro-beta-carboline-3-carboxylate + H2O <-> mannose + tryptophan | cytosol | - | - | 10493906
MAR04214: L-tryptophan:oxygen 2,3-oxidoreductase (decyclizing) | O2 + tryptophan -> L-formylkynurenine | cytosol | 1.13.11.11, 1.13.11.52 | IDO1 or TDO2 or IDO2 | 10564724, 446865, 7514170
MAR04216 | H2O + L-formylkynurenine -> formate + H+ + kynurenine | cytosol | 3.5.1.49, 3.5.1.9 | AFMID | -
MAR04218: Formylkynurenine hydrolase | H2O + L-formylkynurenine -> alanine + formylanthranilate + H+ | cytosol | 3.7.1.3 | KYNU | 11354681, 162555, 17334708, 1772066
MAR04219: N-Formylanthranilate amidohydrolase | formylanthranilate + H2O -> anthranilate + formate + H+ | cytosol | 3.5.1.9 | AFMID | 4140137, 4190298
MAR06707: L-tryptophan decarboxy-lyase | H+ + tryptophan -> CO2 + tryptamine | cytosol | 4.1.1.28 | DDC | -
MAR06711: S-Adenosyl-L-methionine:amine N-methyltransferase | SAM + tryptamine -> H+ + N-methyltryptamine + SAH | cytosol | 2.1.1.49 | INMT | -
MAR06712 | 1,2,3,4-tetrahydro-beta-carboline + H2O <-> formaldehyde + tryptamine | cytosol | - | - | 8891913
MAR06742 | 4,6,7-trihydroxy-1,2,3,4-tetrahydroisoquinoline + H2O <-> formaldehyde + noradrenaline | cytosol | - | - | 8891913
MAR06744 | H+ + H2O + N-methyl-4,6,7-trihydroxy-1,2,3,4-tetrahydroisoquinoline <-> adrenaline + formaldehyde | cytosol | - | - | 8891913
MAR06745: 4-[(1R)-1-Hydroxy-2-(methylamino)ethyl]-1,2-benzenediol:oxygen oxidoreductase(deaminating)(flavin-containing) | adrenaline + H2O + O2 -> 3,4-dihydroxymandelaldehyde + H2O2 + methylamine | cytosol | 1.4.3.4 | MAOB or MAOA | -
MAR06753: 3,4-Dihydroxymandelaldehyde:NAD+ oxidoreductase | 3,4-dihydroxymandelaldehyde + H2O + NAD+ -> 3,4-dihydroxymandelate + 2 H+ + NADH | cytosol | 1.2.1.5 | ALDH3B1 or ALDH3A1 or ALDH3B2 or ALDH1A3 | 10424772, 11958479, 3466164
MAR06755: S-Adenosyl-L-methionine:catechol O-methyltransferase | 3,4-dihydroxymandelate + SAM <-> H+ + SAH + vanillylmandelate | cytosol | 2.1.1.6 | COMT or LRRC51 | -
MAR06754: 3,4-Dihydroxymandelaldehyde:NADP+ oxidoreductase | 3,4-dihydroxymandelaldehyde + H2O + NADP+ -> 3,4-dihydroxymandelate + 2 H+ + NADPH | cytosol | 1.2.1.5 | ALDH3B1 or ALDH3A1 or ALDH3B2 or ALDH1A3 | 11790142, 12604221
MAR06756: 3,4-dihydroxyphenylethyleneglycol:NAD+ oxidoreductase | 3,4-dihydroxymandelaldehyde + H+ + NADH <-> 3,4-dihydroxyphenylethyleneglycol + NAD+ | cytosol | 1.1.1.1 | ADHFE1 or ADH6 or ADH1A or ADH7 or ADH1B or ADH5 or ADH4 or ADH1C | -
MAR06757: S-Adenosyl-L-methionine:catechol O-methyltransferase | 3,4-dihydroxyphenylethyleneglycol + SAM -> 3-methoxy-4-hydroxyphenylethyleneglycol + H+ + SAH | cytosol | 2.1.1.6 | COMT or LRRC51 | -
MAR06746: S-Adenosyl-L-methionine:catechol O-methyltransferase | adrenaline + SAM -> H+ + L-metanephrine + SAH | cytosol | 2.1.1.6 | COMT or LRRC51 | -
MAR06747: L-Metanephrine:oxygen oxidoreductase (deaminating) (flavin-containing) | H2O + L-metanephrine + O2 -> 3-methoxy-4-hydroxyphenylglycolaldehyde + H2O2 + methylamine | cytosol | 1.4.3.4 | MAOB or MAOA | -
MAR06748: 3-Methoxy-4-hydroxyphenylglycolaldehyde:NAD+ oxidoreductase | 3-methoxy-4-hydroxyphenylglycolaldehyde + H2O + NAD+ -> 2 H+ + NADH + vanillylmandelate | cytosol | 1.2.1.5 | ALDH3B1 or ALDH3A1 or ALDH3B2 or ALDH1A3 | 17379813, 18621017
MAR06749: 3-Methoxy-4-hydroxyphenylglycolaldehyde:NADP+ oxidoreductase | 3-methoxy-4-hydroxyphenylglycolaldehyde + H2O + NADP+ -> 2 H+ + NADPH + vanillylmandelate | cytosol | 1.2.1.5 | ALDH3B1 or ALDH3A1 or ALDH3B2 or ALDH1A3 | 17379813, 18621017
MAR06818 | adrenaline + O2 -> adrenochrome + H+ + 2 H2O | cytosol | - | - | -
MAR06819 | adrenochrome-O-semiquinone + H+ + NADP+ <-> adrenochrome + NADPH | cytosol | 1.6.5.5 | CRYZ | 9164836
MAR06820 | 5-S-glutathionyl-adrenochrome hydroquinone <-> adrenochrome + GSH | cytosol | 2.5.1.18 | MGST1 or GSTO2 or GSTP1 or MGST2 or GSTZ1 or GSTT2B or GSTM1 or GSTM5 or GSTM3 or MGST3 or GSTO1 or HPGDS or GSTM4 or GSTA4 or GSTA3 or GSTA5 or GSTK1 or GSTM2 or GSTA1 or GSTA2 | 9164836, 9038184
MAR06811 | 5-S-glutathionyl-dopamine <-> dopamine-O-quinone + GSH | cytosol | 2.5.1.18 | MGST1 or GSTO2 or GSTP1 or MGST2 or GSTZ1 or GSTT2B or GSTM1 or GSTM5 or GSTM3 or MGST3 or GSTO1 or HPGDS or GSTM4 or GSTA4 or GSTA3 or GSTA5 or GSTK1 or GSTM2 or GSTA1 or GSTA2 | 9164836, 10903891
MAR06813 | dopamine-O-quinone + H2O2 -> dopaminochrome + H+ + 2 H2O | cytosol | 1.11.1.7, 1.11.1.8, 1.11.2.2 | MPO or TPO or PRDX6 or EPX or LPO | -
MAR06814 | aminochrome-O-semiquinone + NADP+ <-> dopaminochrome + NADPH | cytosol | 1.6.5.5 | CRYZ | -
MAR06815 | 5-S-glutathionyl-aminochrome reduced <-> dopaminochrome + GSH | cytosol | 2.5.1.18 | MGST1 or GSTO2 or GSTP1 or MGST2 or GSTZ1 or GSTT2B or GSTM1 or GSTM5 or GSTM3 or MGST3 or GSTO1 or HPGDS or GSTM4 or GSTA4 or GSTA3 or GSTA5 or GSTK1 or GSTM2 or GSTA1 or GSTA2 | 9503014, 8307579, 9480897, 9480897, 2034681, 2345169, 2345169, 8276420, 8473333, 1885604, 7587384, 8617495, 7789971, 9396740, 9417084, 8703034, 9278457, 10783391, 12618591, 12618591, 12042665, 12720545, 14742434
MAR06817 | dopaminochrome + H+ + NADPH <-> leukoaminochrome + NADP+ | cytosol | 1.6.5.5 | CRYZ | 9164836
MAR06824 | 5-S-glutathionyl-noradrenochrome hydroquinone <-> GSH + noradrenochrome | cytosol | 2.5.1.18 | MGST1 or GSTO2 or GSTP1 or MGST2 or GSTZ1 or GSTT2B or GSTM1 or GSTM5 or GSTM3 or MGST3 or GSTO1 or HPGDS or GSTM4 or GSTA4 or GSTA3 or GSTA5 or GSTK1 or GSTM2 or GSTA1 or GSTA2 | 9038184, 9164836
MAR06883 | 5-S-glutathionyl-L-dopa <-> GSH + L-dopaquinone | cytosol | 2.5.1.18 | MGST1 or GSTO2 or GSTP1 or MGST2 or GSTZ1 or GSTT2B or GSTM1 or GSTM5 or GSTM3 or MGST3 or GSTO1 or HPGDS or GSTM4 or GSTA4 or GSTA3 or GSTA5 or GSTK1 or GSTM2 or GSTA1 or GSTA2 | 10903891, 10903891, 10903891, 10903891
MAR06886 | 5-S-glutathionyl-dopachrome hydroquinone <-> GSH + L-dopachrome | cytosol | 2.5.1.18 | MGST1 or GSTO2 or GSTP1 or MGST2 or GSTZ1 or GSTT2B or GSTM1 or GSTM5 or GSTM3 or MGST3 or GSTO1 or HPGDS or GSTM4 or GSTA4 or GSTA3 or GSTA5 or GSTK1 or GSTM2 or GSTA1 or GSTA2 | 10903891
MAR06876 | 2-carboxy-2,3-dihydro-5,6-dihydroxyindole + L-dopaquinone <-> L-dopa + L-dopachrome | cytosol | - | - | 11744399
MAR06730 | L-dopa + SAM -> 3-O-methyldopa + H+ + SAH | cytosol | 2.1.1.6 | COMT or LRRC51 | 12075857
MAR06731: 3,4-Dihydroxy-L-phenylalanine carboxy-lyase | H+ + L-dopa -> CO2 + dopamine | cytosol | 4.1.1.28 | DDC | -
MAR06734 | H2O + salsolinol <-> acetaldehyde + dopamine | cytosol | - | - | 8891913, 10556560, 8891913, 10556560, 8891913, 10556560
MAR06765 | 3-methoxytyramine + acetaldehyde <-> H2O + N-methylsalsolinol | cytosol | - | - | 8891913, 10556560, 8891913, 8891913, 10556560, 10556560
MAR06738 | H2O + salsolinol-1-carboxylate <-> dopamine + pyruvate | cytosol | - | - | 10556560, 10556560, 8891914, 8891914, 8891914, 10556560
MAR06741: dopamine,ascorbate:oxygen oxidoreductase (beta-hydroxylating) | ascorbate + dopamine + O2 -> dehydroascorbic acid + H2O + noradrenaline | cytosol | 1.14.17.1 | DBH | -
MAR06743: S-Adenosyl-L-methionine:phenylethanolamine N-methyltransferase | noradrenaline + SAM -> adrenaline + H+ + SAH | cytosol | 2.1.1.28 | PNMT | -
MAR06750: S-Adenosyl-L-methionine:catechol O-methyltransferase | noradrenaline + SAM -> H+ + normetanephrine + SAH | cytosol | 2.1.1.6 | COMT or LRRC51 | -
MAR06751: L-Normetanephrine:oxygen oxidoreductase (deaminating) (copper-containing) | H2O + normetanephrine + O2 -> 3-methoxy-4-hydroxyphenylglycolaldehyde + H+ + H2O2 + NH3 | cytosol | 1.4.3.4 | MAOB or MAOA | -
MAR06752: 4-[(1R)-2-Amino-1-hydroxyethyl]-1,2-benzenediol:oxygen oxidoreductase(deaminating)(flavin-containing) | H2O + noradrenaline + O2 -> 3,4-dihydroxymandelaldehyde + H+ + H2O2 + NH3 | cytosol | 1.4.3.4 | MAOB or MAOA | -
MAR06822 | noradrenaline -> 5 H+ + noradrenochrome | cytosol | - | - | -
MAR06823 | H+ + NADP+ + noradrenochrome-O-semiquinone <-> NADPH + noradrenochrome | cytosol | 1.6.5.5 | CRYZ | 9164836
MAR06758: 4-(2-aminoethyl)-1,2-benzenediol:oxygen oxidoreductase(deaminating)(flavin-containing) | dopamine + H2O + O2 -> 3,4-dihydroxyphenylacetaldehyde + H+ + H2O2 + NH3 | cytosol | 1.4.3.4, 1.4.3.6, 1.4.3.21, 1.4.3.22 | AOC1 or MAOB or AOC3 or AOC2 or MAOA | -
MAR06759: 3,4-Dihydroxyphenylacetaldehyde hydro-lyase (adding dopamine) | 3,4-dihydroxyphenylacetaldehyde + dopamine <-> H2O + norlaudanosoline | cytosol | 4.2.1.78 | - | 8891913, 10556560, 8891913, 8891913, 10556560, 10556560
MAR06760: 3,4-dihydroxyphenylacetaldehyde:NAD+ oxidoreductase | 3,4-dihydroxyphenylacetaldehyde + H2O + NAD+ -> 3,4-dihydroxyphenylacetate + 2 H+ + NADH | cytosol | 1.2.1.5 | ALDH3B1 or ALDH3A1 or ALDH3B2 or ALDH1A3 | -
MAR06762: S-Adenosyl-L-methionine:catechol O-methyltransferase | 3,4-dihydroxyphenylacetate + SAM -> H+ + homovanillate + SAH | cytosol | 2.1.1.6 | COMT or LRRC51 | -
MAR06761: 3,4-Dihydroxyphenylacetaldehyde:NADP+ oxidoreductase | 3,4-dihydroxyphenylacetaldehyde + H2O + NADP+ -> 3,4-dihydroxyphenylacetate + 2 H+ + NADPH | cytosol | 1.2.1.5 | ALDH3B1 or ALDH3A1 or ALDH3B2 or ALDH1A3 | -
MAR06763: S-Adenosyl-L-methionine:catechol O-methyltransferase | dopamine + SAM -> 3-methoxytyramine + H+ + SAH | cytosol | 2.1.1.6 | COMT or LRRC51 | -
MAR06764: 3-Methoxytyramine:oxygen oxidoreductase (deaminating) (copper-containing) | 3-methoxytyramine + H2O + O2 -> 3-methoxy-4-hydroxyphenylacetaldehyde + H+ + H2O2 + NH3 | cytosol | 1.4.3.4 | MAOB or MAOA | -
MAR06766: 3-Methoxy-4-hydroxyphenylacetaldehyde:NAD+ oxidoreductase | 3-methoxy-4-hydroxyphenylacetaldehyde + H2O + NAD+ -> 2 H+ + homovanillate + NADH | cytosol | 1.2.1.5 | ALDH3B1 or ALDH3A1 or ALDH3B2 or ALDH1A3 | 17379813, 18621017
MAR06767: 3-Methoxy-4-hydroxyphenylacetaldehyde:NADP+ oxidoreductase | 3-methoxy-4-hydroxyphenylacetaldehyde + H2O + NADP+ -> 2 H+ + homovanillate + NADPH | cytosol | 1.2.1.5 | ALDH3B1 or ALDH3A1 or ALDH3B2 or ALDH1A3 | 1898068
MAR06807 | 6,7-dihydroxy-1,2,3,4-tetrahydroisoquinoline + H2O <-> dopamine + formaldehyde | cytosol | - | - | 8891913
MAR06808 | dopamine + H2O2 -> dopamine-O-quinone + 2 H2O | cytosol | 1.11.1.7 | PRDX6 or EPX or PXDN or LPO | 9164836
MAR06878 | 5-(S-L-cysteinyl)-dopaquinone + L-dopa <-> 5-S-cysteinyldopa + L-dopaquinone | cytosol | - | - | 10903891, 10903891, 10903891
MAR06877 | 5-S-cysteinyldopa <-> cysteine + L-dopaquinone | cytosol | - | - | 8931873, 8819121, 8819121, 8931873, 8819121, 8931873
MAR06875 | 2-carboxy-2,3-dihydro-5,6-dihydroxyindole + H+ <-> L-dopaquinone | cytosol | - | - | 11744399
MAR06880 | 1,4-benzothiazine-O-quinonimine + 5-S-cysteinyldopa <-> 3,4-dihydro-1,4-benzothiazine-3-carboxylate + 5-(S-L-cysteinyl)-dopaquinone | cytosol | - | - | 10490271, 10806337
MAR06881 | 3,4-dihydro-1,4-benzothiazine-3-carboxylate -> benzothiazine + CO2 + H+ | cytosol | - | - | 10806337, 10490271
MAR06882 | 3,5-dihydroxy-3,4-dihydro-1,4-benzothiazine <-> benzothiazine + H2O | cytosol | - | - | 10806337, 10490271
MAR06879 | 1,4-benzothiazine-O-quinonimine + H+ + H2O <-> 5-(S-L-cysteinyl)-dopaquinone | cytosol | - | - | 10490271, 10806337
MAR06885 | L-dopachrome + NADPH <-> dopachrome-O-semiquinone + H+ + NADP+ | cytosol | 1.6.5.5 | CRYZ | 12582999, 10903891, 10903891, 12582999, 10903891, 12582999, 10903891, 12582999
MAR06888: L-Dopachrome delta7-delta2-isomerase | L-dopachrome -> 5,6-dihydroxyindole-2-carboxylate | cytosol | 5.3.3.12 | DCT | -
MAR06889 | 5,6-dihydroxyindole-2-carboxylate + O2 -> 5,6-indolequinone-2-carboxylate + H2O2 | cytosol | 1.1.3.-, 1.14.18.1 | TYR or TYRP1 | 11171088, 11171088
MAR06713: Tryptamine:oxygen oxidoreductase(deaminating) | H2O + O2 + tryptamine -> H+ + H2O2 + indole-3-acetaldehyde + NH3 | cytosol | 1.4.3.4, 1.4.3.22 | AOC1 or MAOB or MAOA | -
MAR06714: Indole-3-acetaldehyde:NAD+ oxidoreductase | H2O + indole-3-acetaldehyde + NAD+ -> 2 H+ + indoleacetate + NADH | cytosol | 1.2.1.3 | ALDH3A2 or ALDH2 or ALDH1B1 or ALDH9A1 or ALDH7A1 | -
MAR06715: S-adenosyl-L-methionine:(indol-3-yl)acetate O-methyltransferase | indoleacetate + SAM -> methyl-indole-3-acetate + SAH | cytosol | 2.1.1.6 | COMT or LRRC51 | 8527006
MAR06709 | beta-carboline + 2 H2O <-> tryptophan | cytosol | - | - | -
MAR06716: 5-hydroxy-L-tryptophan:oxygen 2,3-dioxygenase (indole-decyclizing) | 5-hydroxy-L-tryptophan + O2 -> 5-hydroxy-N-formylkynurenine | cytosol | 1.13.11.52 | IDO1 or IDO2 | -
MAR06717: Aryl-formylamine amidohydrolase | 5-hydroxy-N-formylkynurenine + H2O -> 5-hydroxykynurenine + formate + H+ | cytosol | 3.5.1.9 | AFMID | -
MAR06718: 5-Hydroxykynurenamine decarboxy-lyase | 5-hydroxykynurenine + H+ -> 5-hydroxykynurenamine + CO2 | cytosol | 4.1.1.28 | DDC | -
MAR06719: 5-Hydroxykynurenamine:oxygen oxidoreductase(deaminating)(flavin-containing) | 5-hydroxykynurenamine + O2 -> 4,6-dihydroxyquinoline + H+ + H2O2 + NH3 | cytosol | 1.4.3.4 | MAOB or MAOA | -
MAR06735 | salsolinol + SAM -> H+ + SAH + salsoline | cytosol | 2.1.1.6 | COMT or LRRC51 | 8891913, 10556560, 8891913, 10556560, 10556560, 8891913, 8891913, 10556560
MAR06736 | salsolinol + SAM -> H+ + N-methylsalsolinol + SAH | cytosol | 2.1.1.6 | COMT or LRRC51 | 10556560, 8891913, 10556560, 8891913, 10556560, 8891913, 10556560, 8891913
MAR06739 | salsolinol-1-carboxylate + SAM -> H+ + SAH + salsoline-1-carboxylate | cytosol | 2.1.1.6 | COMT or LRRC51 | 8891913, 10556560, 10556560, 8891913, 10556560, 10556560, 8891913, 8891913
MAR06740 | salsolinol-1-carboxylate -> 1,2-dehydrosalsolinol + CO2 + 2 H+ | cytosol | 4.1.1.28 | DDC | 10556560, 8891913, 10556560, 8891913, 10556560, 8891913, 10556560, 8891913
MAR06792 | 4-hydroxy-3-nitrophenylacetate + 2 H+ <-> 4-hydroxyphenylacetate + nitrite | cytosol | - | - | 9586954
MAR06798 | 3,5,3-triiodo-L-thyronine-beta-D-glucuronoside + H+ + UDP <-> triiodothyronine + UDP-glucuronate | cytosol | 2.4.1.17 | UGT2B10 or UGT2A3 or UGT2B28 or UGT3A1 or UGT2B4 or UGT1A6 or UGT3A2 or UGT2B7 or UGT2A1 or UGT2B15 or UGT2B17 or UGT2B11 or UGT1A5 or UGT1A9 or UGT1A1 or UGT1A8 or UGT1A10 or UGT1A3 or UGT1A7 or UGT1A4 | 7263841, 8405382
MAR06826 | 3,3-diiodo-L-thyronine + iodide + NADP+ <-> NADPH + triiodothyronine | cytosol | 1.97.1.10, 1.97.1.11 | DIO3 or DIO2 or DIO1 | -
MAR06840 | 3,5-diiodo-L-thyronine + iodide + NADP+ <-> NADPH + triiodothyronine | cytosol | 1.97.1.10 | DIO2 or DIO1 | -
MAR06854: 3,3',5-triiodo-L-thyronine,iodide:acceptor oxidoreductase (iodinating) | iodide + NADP+ + triiodothyronine <-> NADPH + thyroxine | cytosol | 1.97.1.10 | DIO2 or DIO1 | -
MAR06800 | 3,5,3,5-tetraiodo-L-thyronine-beta-D-glucuronoside + H+ + UDP <-> thyroxine + UDP-glucuronate | cytosol | 2.4.1.17 | UGT2B10 or UGT2A3 or UGT2B28 or UGT3A1 or UGT2B4 or UGT1A6 or UGT3A2 or UGT2B7 or UGT2A1 or UGT2B15 or UGT2B17 or UGT2B11 or UGT1A5 or UGT1A9 or UGT1A1 or UGT1A8 or UGT1A10 or UGT1A3 or UGT1A7 or UGT1A4 | 7263841, 8405382
MAR06828 | 3,3-diiodo-L-thyronine + UDP-glucuronate -> 3,3-diiodo-L-thyronine-beta-D-glucuronoside + H+ + UDP | cytosol | 2.4.1.17 | UGT2B10 or UGT2A3 or UGT2B28 or UGT3A1 or UGT2B4 or UGT1A6 or UGT3A2 or UGT2B7 or UGT2A1 or UGT2B15 or UGT2B17 or UGT2B11 or UGT1A5 or UGT1A9 or UGT1A1 or UGT1A8 or UGT1A10 or UGT1A3 or UGT1A7 or UGT1A4 | 7263841
MAR06836 | 3,3,5-triiodo-L-thyronine-beta-D-glucuronoside + H+ + UDP <-> reverse triiodthyronine + UDP-glucuronate | cytosol | 2.4.1.17 | UGT2B10 or UGT2A3 or UGT2B28 or UGT3A1 or UGT2B4 or UGT1A6 or UGT3A2 or UGT2B7 or UGT2A1 or UGT2B15 or UGT2B17 or UGT2B11 or UGT1A5 or UGT1A9 or UGT1A1 or UGT1A8 or UGT1A10 or UGT1A3 or UGT1A7 or UGT1A4 | 1339448, 7263841, 8405382
MAR06834 | 3,3-diiodo-L-thyronine + iodide + NADP+ <-> NADPH + reverse triiodthyronine | cytosol | 1.97.1.10 | DIO2 or DIO1 | -
MAR06838 | PAPS + reverse triiodthyronine -> 3,5,3-triiodothyronine-4-sulfate + H+ + PAP | cytosol | 2.8.2.- | SULT1B1 or SULT1C2 | 10199779, 9463486, 8767510, 11397879, 12039030
MAR06839 | 3,5,3-triiodothyronine-4-sulfate + H2O -> H+ + reverse triiodthyronine + sulfate | cytosol | 3.1.6.2 | STS | 3988241, 8767510, 2765556, 7263841, 11861502
MAR06842 | 3,5-diiodo-L-thyronine-beta-D-glucuronoside + H+ + UDP <-> 3,5-diiodo-L-thyronine + UDP-glucuronate | cytosol | 2.4.1.17 | UGT2B10 or UGT2A3 or UGT2B28 or UGT3A1 or UGT2B4 or UGT1A6 or UGT3A2 or UGT2B7 or UGT2A1 or UGT2B15 or UGT2B17 or UGT2B11 or UGT1A5 or UGT1A9 or UGT1A1 or UGT1A8 or UGT1A10 or UGT1A3 or UGT1A7 or UGT1A4 | 3988241, 7263841, 8333863
MAR06844 | 3,5-diiodo-L-thyronine + PAPS -> 3,5-diiodo-L-thyronine-4-O-sulfate + H+ + PAP | cytosol | 2.8.2.- | SULT1B1 or SULT1C2 | 10199779, 9463486, 8767510, 11397879, 12039030
MAR06845 | 3,5-diiodo-L-thyronine-4-O-sulfate + H2O -> 3,5-diiodo-L-thyronine + H+ + sulfate | cytosol | 3.1.6.2 | STS | 3988241, 8767510, 2765556, 7263841, 11861502
MAR06848 | 3,5-diiodo-L-thyronine + NADPH <-> 3-monoiodo-L-thyronine + iodide + NADP+ | cytosol | 1.97.1.10 | DIO2 or DIO1 | -
MAR06850 | 3-monoiodo-L-thyronine + PAPS -> 3-monoiodo-L-thyronine-4-O-sulfate + H+ + PAP | cytosol | 2.8.2.- | SULT1B1 or SULT1C2 | 10199779, 9463486, 8767510, 11397879, 12039030
MAR06851 | 3-monoiodo-L-thyronine-4-O-sulfate + H2O -> 3-monoiodo-L-thyronine + H+ + sulfate | cytosol | 3.1.6.2 | STS | 3988241, 8767510, 2765556, 7263841, 11861502
MAR06806 | 2 H+ + N,N-dimethylindoliumolate <-> N,N-dimethyldopaminequinone | cytosol | - | - | 10620346
MAR06830 | 3,3-diiodo-L-thyronine + UDP-glucuronate -> 3,3-diiodo-L-thyronine-beta-D-glucuronoside + H+ + UDP | endoplasmic reticulum | 2.4.1.17 | UGT2B10 or UGT2A3 or UGT2B28 or UGT3A1 or UGT2B4 or UGT1A6 or UGT3A2 or UGT2B7 or UGT2A1 or UGT2B15 or UGT2B17 or UGT2B11 or UGT1A5 or UGT1A9 or UGT1A1 or UGT1A8 or UGT1A10 or UGT1A3 or UGT1A7 or UGT1A4 | 7263841
MAR06843 | 3,5-diiodo-L-thyronine + UDP-glucuronate -> 3,5-diiodo-L-thyronine-beta-D-glucuronoside + H+ + UDP | endoplasmic reticulum | 2.4.1.17 | UGT2B10 or UGT2A3 or UGT2B28 or UGT3A1 or UGT2B4 or UGT1A6 or UGT3A2 or UGT2B7 or UGT2A1 or UGT2B15 or UGT2B17 or UGT2B11 or UGT1A5 or UGT1A9 or UGT1A1 or UGT1A8 or UGT1A10 or UGT1A3 or UGT1A7 or UGT1A4 | 3988241, 7263841, 8333863
MAR06849 | 3,5-diiodo-L-thyronine + NADPH <-> 3-monoiodo-L-thyronine + iodide + NADP+ | endoplasmic reticulum | 1.97.1.10 | DIO2 or DIO1 | -
MAR06827 | 3,3-diiodo-L-thyronine + iodide + NADP+ <-> NADPH + triiodothyronine | endoplasmic reticulum | 1.97.1.10, 1.97.1.11 | DIO3 or DIO2 or DIO1 | -
MAR06799 | triiodothyronine + UDP-glucuronate -> 3,5,3-triiodo-L-thyronine-beta-D-glucuronoside + H+ + UDP | endoplasmic reticulum | 2.4.1.17 | UGT2B10 or UGT2A3 or UGT2B28 or UGT3A1 or UGT2B4 or UGT1A6 or UGT3A2 or UGT2B7 or UGT2A1 or UGT2B15 or UGT2B17 or UGT2B11 or UGT1A5 or UGT1A9 or UGT1A1 or UGT1A8 or UGT1A10 or UGT1A3 or UGT1A7 or UGT1A4 | 7263841, 8405382
MAR06841 | 3,5-diiodo-L-thyronine + iodide + NADP+ <-> NADPH + triiodothyronine | endoplasmic reticulum | 1.97.1.10 | DIO2 or DIO1 | -
MAR06855: 3,3',5-triiodo-L-thyronine,iodide:acceptor oxidoreductase (iodinating) | iodide + NADP+ + triiodothyronine <-> NADPH + thyroxine | endoplasmic reticulum | 1.97.1.10 | DIO2 or DIO1 | -
MAR06801 | thyroxine + UDP-glucuronate -> 3,5,3,5-tetraiodo-L-thyronine-beta-D-glucuronoside + H+ + UDP | endoplasmic reticulum | 2.4.1.17 | UGT2B10 or UGT2A3 or UGT2B28 or UGT3A1 or UGT2B4 or UGT1A6 or UGT3A2 or UGT2B7 or UGT2A1 or UGT2B15 or UGT2B17 or UGT2B11 or UGT1A5 or UGT1A9 or UGT1A1 or UGT1A8 or UGT1A10 or UGT1A3 or UGT1A7 or UGT1A4 | 7263841, 8405382
MAR06835 | 3,3-diiodo-L-thyronine + iodide + NADP+ <-> NADPH + reverse triiodthyronine | endoplasmic reticulum | 1.97.1.10 | DIO2 or DIO1 | -
MAR06837 | reverse triiodthyronine + UDP-glucuronate -> 3,3,5-triiodo-L-thyronine-beta-D-glucuronoside + H+ + UDP | endoplasmic reticulum | 2.4.1.17 | UGT2B10 or UGT2A3 or UGT2B28 or UGT3A1 or UGT2B4 or UGT1A6 or UGT3A2 or UGT2B7 or UGT2A1 or UGT2B15 or UGT2B17 or UGT2B11 or UGT1A5 or UGT1A9 or UGT1A1 or UGT1A8 or UGT1A10 or UGT1A3 or UGT1A7 or UGT1A4 | 1339448, 7263841, 8405382
MAR07628: L-phenylalanine:oxygen 2-oxidoreductase (decarboxylating) | O2 + phenylalanine -> 2-phenylacetamide + CO2 + H2O | cytosol | 1.11.1.7 | PRDX6 or EPX or PXDN or LPO | -
MAR07756: 2-phenylacetamide amidohydrolase | 2-phenylacetamide + H2O -> H+ + NH3 + phenylacetate | cytosol | 3.5.1.4 | FAAH2 | -
MAR08794: Phenylacetate:CoA ligase | ATP + CoA + phenylacetate -> AMP + phenylacetyl-CoA + PPi | cytosol | - | - | -
MAR08795: Phenylacetyl-CoA:L-glutamine alpha-N-phenylacetyltransferase | glutamine + phenylacetyl-CoA -> CoA + phenylacetylglutamine | cytosol | - | - | -
MAR08796: phenylacetyl-CoA:glycine N-phenylacetyltransferase | glycine + phenylacetyl-CoA -> CoA + H+ + phenylacetylglycine | cytosol | 2.3.1.13 | GLYAT | -
MAR08539: L-phenylalanine,tetrahydrobiopterin:oxygen oxidoreductase(4-hydroxylating) | O2 + phenylalanine + tetrahydrobiopterin -> 4alpha-hydroxytetrahydrobiopterin + tyrosine | cytosol | 1.14.16.1 | PAH | -
MAR06728: L-Tyrosine,tetrahydrobiopterin:oxygen oxidoreductase (3-hydroxylating) | O2 + tetrahydrobiopterin + tyrosine -> dihydrobiopterin + H2O + L-dopa | cytosol | 1.14.16.2 | TH | -
MAR06729: L-Tyrosine:oxygen oxidoreductase | 2 H+ + O2 + tyrosine -> H2O + L-dopa | cytosol | 1.14.18.1 | TYR | -
MAR06768: L-tyrosine:2-oxoglutarate aminotransferase | AKG + tyrosine -> 4-hydroxyphenylpyruvate + glutamate | cytosol | 2.6.1.1, 2.6.1.5, 2.6.1.57 | GOT1 or GOT2 or TAT | 15865, 3207426, 4396841, 7719646, 7999802
MAR06771: 3-(4-Hydroxyphenyl)pyruvate keto-enol-isomerase | 4-hydroxyphenylpyruvate -> 2-hydroxy-3-(4-hydroxyphenyl)propenoate | cytosol | 5.3.2.1 | MIF | -
MAR06772: 4-Hydroxyphenylpyruvate:oxygen oxidoreductase (hydroxylating,decarboxylating) | 4-hydroxyphenylpyruvate + O2 -> CO2 + homogentisate | cytosol | 1.13.11.27 | HPD | 2014797, 3037254, 4627454
MAR06774: Homogentisate:oxygen 1,2-oxidoreductase (decyclizing) | homogentisate + O2 -> 4-maleylacetoacetate + H+ | cytosol | 1.13.11.5 | HGD | 7705358, 9244427
MAR06776: 4-Maleylacetoacetate cis-trans-isomerase | 4-maleylacetoacetate -> fumarylacetoacetate | cytosol | 5.2.1.2 | GSTZ1 | -
MAR06778: 4-fumarylacetoacetate fumarylhydrolase | fumarylacetoacetate + H2O -> acetoacetate + fumarate + H+ | cytosol | 3.7.1.2 | FAH | 8364576
MAR06782 | 4-hydroxyphenylpyruvate + H+ + NADH -> 4-hydroxyphenyllactate + NAD+ | cytosol | 1.1.1.222, 1.1.1.237 | - | -
MAR06783: 3-(4-hydroxyphenyl)lactate hydro-lyase (4-coumarate-forming) | 4-hydroxyphenyllactate -> 4-coumarate + H2O | cytosol | - | - | -
MAR06784: 4-Coumarate:CoA ligase (AMP-forming) | 4-coumarate + ATP + CoA -> 4-coumaroyl-CoA + AMP + PPi | cytosol | 6.2.1.12 | - | -
MAR06785 | 4-coumaroyl-CoA + CoA + H2O + NAD+ -> 4-hydroxybenzoyl-CoA + acetyl-CoA + H+ + NADH | cytosol | - | - | -
MAR06786: 4-Hydroxybenzoyl-CoA hydrolase | 4-hydroxybenzoyl-CoA + H2O -> 4-hydroxybenzoate + CoA + H+ | cytosol | 3.1.2.23 | - | -
MAR06770: L-Tyrosine:oxygen oxidoreductase (deaminating) | H2O + O2 + tyrosine -> 4-hydroxyphenylpyruvate + H+ + H2O2 + NH3 | cytosol | 1.4.3.2 | IL4I1 | 15865, 3207426, 4396841, 7719646, 7999802
MAR06787: L-tyrosine carboxy-lyase (tyramine-forming) | H+ + tyrosine -> CO2 + tyramine | cytosol | 4.1.1.28 | DDC | -
MAR06788: S-Adenosyl-L-methionine:tyramine N-methyltransferase | SAM + tyramine -> H+ + N-methyltyramine + SAH | cytosol | 2.1.1.49, 2.1.1.6 | COMT or LRRC51 or INMT | 9813302, 10552930
MAR06802 | N-methyltyramine + SAM -> H+ + hordenine + SAH | cytosol | 2.1.1.- | - | -
MAR06803 | hordenine + O2 -> H2O + N,N-dimethyldopaminequinone | cytosol | 1.14.18.1 | TYR | 10620346
MAR06789: tyramine:oxygen oxidoreductase(deaminating)(flavin-containing) | H2O + O2 + tyramine -> 4-hydroxyphenylacetaldehyde + H+ + H2O2 + NH3 | cytosol | 1.4.3.4, 1.4.3.21 | AOC1 or MAOB or AOC3 or AOC2 or MAOA | -
MAR06790: 4-hydroxyphenylacetaldehyde:NAD+ oxidoreductase | 4-hydroxyphenylacetaldehyde + H2O + NAD+ -> 4-hydroxyphenylacetate + 2 H+ + NADH | cytosol | 1.2.1.5 | ALDH3B1 or ALDH3A1 or ALDH3B2 or ALDH1A3 | -
MAR06791: 4-Hydroxyphenylacetaldehyde:NADP+ oxidoreductase | 4-hydroxyphenylacetaldehyde + H2O + NADP+ -> 4-hydroxyphenylacetate + 2 H+ + NADPH | cytosol | 1.2.1.5 | ALDH3B1 or ALDH3A1 or ALDH3B2 or ALDH1A3 | -
MAR06874: L-Tyrosine,L-dopa:oxygen oxidoreductase | O2 + tyrosine -> H2O + L-dopaquinone | cytosol | 1.14.18.1 | TYR | -
MAR06829 | 3,3-diiodo-L-thyronine + PAPS -> 3,3-diiodo-L-thyronine-4-O-sulfate + H+ + PAP | cytosol | 2.8.2.- | NDST1 or UST or CHST10 or CHST8 or SULT4A1 or CHST5 or HS6ST1 or NDST4 or CHST4 or CHST7 or HS2ST1 or CHST9 or GAL3ST2 or NDST3 or NDST2 or HS6ST2 or SULT1B1 or CHST2 or GAL3ST3 or CHST6 or HS6ST3 or GAL3ST4 or SULT1C4 or SULT1C2 | 10199779, 9463486, 8767510, 11397879, 12039030
MAR06831 | 3,3-diiodo-L-thyronine-4-O-sulfate + H2O -> 3,3-diiodo-L-thyronine + H+ + sulfate | cytosol | 3.1.6.2 | STS | 8767510, 2765556, 7263841, 11861502, 3988241

Genes: GLYAT, GLYATL2, GLYATL1, IDO1, TDO2, IDO2, AFMID, KYNU, KMO, KYAT3, KYAT1, CAT, ACMSD, GCDH, AADAT, DDC, INMT, AOC1, MAOB, MAOA, ALDH3A2, ALDH2, ALDH1B1, ALDH9A1, ALDH7A1, COMT, LRRC51, GOT1L1, MGST1, GSTO2, GSTP1, MGST2, GSTZ1, GSTT2B, GSTM1, GSTM5, GSTM3, MGST3, GSTO1, HPGDS, GSTM4, GSTA4, GSTA3, GSTA5, GSTK1, GSTM2, GSTA1, GSTA2, GOT1, GOT2, TAT, HPD, MIF, TH, TYR, DBH, PNMT, ALDH3B1, ALDH3A1, ALDH3B2, ALDH1A3, ADHFE1, ADH6, ADH1A, ADH7, ADH1B, ADH5, ADH4, ADH1C, AOC3, AOC2, IL4I1, HGD, FAH, UGT2B10, UGT2A3, UGT2B28, UGT3A1, UGT2B4, UGT1A6, UGT3A2, UGT2B7, UGT2A1, UGT2B15, UGT2B17, UGT2B11, UGT1A5, UGT1A9, UGT1A1, UGT1A8, UGT1A10, UGT1A3, UGT1A7, UGT1A4, PRDX6, EPX, PXDN, LPO, MPO, TPO, CRYZ, DIO3, DIO2, DIO1, NDST1, UST, CHST10, CHST8, SULT4A1, CHST5, HS6ST1, NDST4, CHST4, CHST7, HS2ST1, CHST9, GAL3ST2, NDST3, NDST2, HS6ST2, SULT1B1, CHST2, GAL3ST3, CHST6, HS6ST3, GAL3ST4, SULT1C4, SULT1C2, STS, DCT, TYRP1, FAAH2, PAH